One subsystem of Path2Models BMID000000141034, a genome-scale metabolic model of Desulfitobacterium hafniense (strain DCB-2 / DSM 10664): 54 reactions and 69 genes.
The model assigns no subsystems; reactions are grouped by the KEGG pathway of their KEGG reaction, so a group may be only a fragment of its pathway. Arrows are two-way because the pipeline did not curate directions.

- 4 H(+) + uroporphyrinogen I <-> 4 CO(2) + coproporphyrinogen I in the intracellular. Uroporphyrinogen I carboxy-lyase (EC 4.1.1.37), encoded by Dhaf_0196 or Dhaf_2640 or Dhaf_4642 or MetaCyc_GCV8_213_MONOMER or MetaCyc_GCV8_1164_MONOMER or MetaCyc_GCV8_2150_MONOMER or MetaCyc_GCV8_2596_MONOMER or MetaCyc_GCV8_2703_MONOMER or MetaCyc_GCV8_4727_MONOMER.
- 2 CO(2) + 2 5'-deoxyadenosine + protoporphyrinogen(2-) + 2 L-methionine zwitterion <-> 2 S-adenosyl-L-methionine + coproporphyrinogen III(4-) in the intracellular. coproporphyrinogen-III:S-adenosyl-L-methionine oxidoreductase(decarboxylating) (EC 1.3.99.22), encoded by Dhaf_3606 or Dhaf_4306 or MetaCyc_GCV8_3680_MONOMER or MetaCyc_GCV8_4387_MONOMER.
- H(+) + 2 S-adenosyl-L-homocysteine + dihydrosirohydrochlorin <-> 2 S-adenosyl-L-methionine + uroporphyrinogen III(8-) in the intracellular. S-adenosyl-L-methionine:uroporphyrin-III C-methyltransferase (EC 2.1.1.107), encoded by Dhaf_0701 or Dhaf_3353.
- H(+) + S-adenosyl-L-homocysteine + cobalt-factor III <-> S-adenosyl-L-methionine + cobalt-sirohydrochlorin in the intracellular. S-adenosyl-L-methionine:cobalt-factor-II C20-methyltransferase (EC 2.1.1.151), encoded by Dhaf_1297.
- S-adenosyl-L-homocysteine + cobalt-precorrin 4 <-> S-adenosyl-L-methionine + cobalt-precorrin 3 in the intracellular. R05809 (EC 2.1.1.131), encoded by Dhaf_1300.
- H(+) + S-adenosyl-L-homocysteine + cobalt-precorrin 5 <-> S-adenosyl-L-methionine + cobalt-precorrin 4 in the intracellular. cobalt-precorrin-4 methyltransferase (EC 2.1.1.133), encoded by Dhaf_1298.
- H(+) + precorrin-3A(7-) + S-adenosyl-L-homocysteine <-> S-adenosyl-L-methionine + dihydrosirohydrochlorin in the intracellular. S-adenosyl-L-methionine:precorrin-4 C20-methyltransferase (EC 2.1.1.130), encoded by Dhaf_1297.
- 2 H(+) + precorrin-4(8-) + S-adenosyl-L-homocysteine <-> precorrin-3B(7-) + S-adenosyl-L-methionine in the intracellular. S-adenosyl-L-methionine:precorrin-3B C17-methyltransferase (EC 2.1.1.131), encoded by Dhaf_1300.
- H(+) + precorrin-5(8-) + S-adenosyl-L-homocysteine <-> precorrin-4(8-) + S-adenosyl-L-methionine in the intracellular. S-adenosyl-L-methionine:precorrin-4 C11 methyltransferase (EC 2.1.1.133), encoded by Dhaf_1298 or MetaCyc_GCV8_1324_MONOMER.
- 2 H(+) + CO(2) + precorrin-8X(7-) + 2 S-adenosyl-L-homocysteine <-> 2 S-adenosyl-L-methionine + precorrin-6B in the intracellular. S-Adenosyl-L-methionine:1-precorrin-6Y C5,15-methyltransferase (C-12-decarboxylating) (EC 2.1.1.132), encoded by Dhaf_1296 or MetaCyc_GCV8_1322_MONOMER.
- 2 H(+) + S-adenosyl-L-homocysteine + cobalt-precorrin-6A <-> S-adenosyl-L-methionine + Cobalt-precorrin 5B in the intracellular. S-adenosyl-L-methionine:cobalt-precorrin-5B (C1)-methyltransferase (EC 2.1.1.195), encoded by Dhaf_1295.
- H(+) + acetaldehyde + Cobalt-precorrin 5B <-> 2 H(+) + H2O + cobalt-precorrin 5 in the intracellular. cobalt-precorrin 5A acylhydrolase (EC 3.7.1.12), encoded by Dhaf_1299.
- S-adenosyl-L-homocysteine + magnesium-protoporphyrin IX 13-monomethyl ester <-> S-adenosyl-L-methionine + Mg-protoporphyrin in the intracellular. S-adenosyl-L-methionine:magnesium-protoporphyrin-IX O-methyltransferase (EC 2.1.1.11), no gene assigned.
- H2O + ATP + Mg(2+) + Protoporphyrin <-> 3 H(+) + ADP + phosphate + Mg-protoporphyrin in the intracellular. Magnesium-protoporphyrin IX chelatase (EC 6.6.1.1), encoded by MetaCyc_GCV8_3810_MONOMER.
- H(+) + H(+) + precorrin-6A + NADPH <-> NADP(+) + precorrin-6B in the intracellular. precorrin-6Y:NADP+ oxidoreductase (EC 1.3.1.54), encoded by Dhaf_1301.
- H(+) + NADPH + L-glutamyl-tRNA(Glu) <-> (S)-4-amino-5-oxopentanoic acid zwitterion + NADP(+) + tRNA(Glu) in the intracellular. L-glutamate-semialdehyde: NADP+ oxidoreductase(L-glutamyl-tRNA(Glu)-forming) (EC 1.2.1.70), encoded by Dhaf_3355 or MetaCyc_GCV8_3428_MONOMER.
- 5-aminolevulinate <-> (S)-4-amino-5-oxopentanoic acid zwitterion in the intracellular. (S)-4-Amino-5-oxopentanoate 4,5-aminomutase (EC 5.4.3.8), encoded by Dhaf_3348 or MetaCyc_GCV8_3421_MONOMER.
- H(+) + cobalt-precorrin-6A + NADPH <-> NADP(+) + cobalt-dihydro-precorrin 6 in the intracellular. R05812 (EC 1.3.1.54), encoded by Dhaf_1301.
- H2O + NADP(+) + 131-hydroxy-magnesium-protoporphyrin IX 13-monomethyl ester <-> H(+) + dioxygen + NADPH + magnesium-protoporphyrin IX 13-monomethyl ester in the intracellular. magnesium-protoporphyrin-IX 13-monomethyl ester,NADPH:oxygen oxidoreductase (hydroxylating) (EC 1.14.13.81), no gene assigned.
- 4 H(+) + 4 Fe(2+) + dioxygen <-> 4 Fe(3+) + 2 H2O in the intracellular. Fe(II):oxygen oxidoreductase (EC 1.16.3.1), encoded by Dhaf_2260.
- 2 H(+) + dioxygen + coproporphyrinogen III(4-) <-> 2 CO(2) + 2 H2O + protoporphyrinogen(2-) in the intracellular. Coproporphyrinogen:oxygen oxidoreductase(decarboxylating) (EC 1.3.3.3), encoded by Dhaf_3606 or Dhaf_4306.
- 4 H(+) + uroporphyrinogen III(8-) <-> 4 CO(2) + coproporphyrinogen III(4-) in the intracellular. Uroporphyrinogen-III carboxy-lyase (EC 4.1.1.37), encoded by Dhaf_0196 or Dhaf_2640 or Dhaf_4642 or MetaCyc_GCV8_213_MONOMER or MetaCyc_GCV8_1164_MONOMER or MetaCyc_GCV8_2150_MONOMER or MetaCyc_GCV8_2596_MONOMER or MetaCyc_GCV8_2703_MONOMER or MetaCyc_GCV8_4727_MONOMER.
- 3 hydrogen peroxide + Protoporphyrin <-> protoporphyrinogen(2-) + 3 dioxygen in the intracellular. protoporphyrinogen-IX:oxygen oxidoreductase (EC 1.3.3.4), no gene assigned.
- 2 H2O + NADP(+) + 131-oxo-magnesium-protoporphyrin IX 13-monomethyl ester <-> H(+) + dioxygen + NADPH + 131-hydroxy-magnesium-protoporphyrin IX 13-monomethyl ester in the intracellular. magnesium-protoporphyrin-IX 13-monomethyl ester,NADPH:oxygen oxidoreductase (hydroxylating) (EC 1.14.13.81), no gene assigned.
- 2 H2O + NADP(+) + divinyl protochlorophyllide a <-> H(+) + dioxygen + NADPH + 131-oxo-magnesium-protoporphyrin IX 13-monomethyl ester in the intracellular. magnesium-protoporphyrin-IX 13-monomethyl ester,NADPH:oxygen oxidoreductase (hydroxylating) (EC 1.14.13.81), no gene assigned.
- H(+) + NADPH + monovinyl protochlorophyllide a <-> NADP(+) + chlorophyllide a in the intracellular. Chlorophyllide-a:NADP+ 7,8-oxidoreductase (EC 1.3.1.33), no gene assigned.
- reduced ferredoxin + 2 ATP + chlorophyllide a <-> oxidized ferredoxin + 2 ADP + 2 phosphate + monovinyl protochlorophyllide a in the intracellular. ATP-dependent ferredoxin:protochlorophyllide-a 7,8-oxidoreductase (EC 1.3.7.7), no gene assigned.
- H(+) + NADPH + divinyl protochlorophyllide a <-> NADP(+) + monovinyl protochlorophyllide a in the intracellular. chlorophyllide-a:NADP+ oxidoreductase (EC 1.3.1.33, 1.3.1.75), no gene assigned.
- ATP + L-glutamate + tRNA(Glu) <-> diphosphate(3-) + AMP + L-glutamyl-tRNA(Glu) in the intracellular. L-glutamate:tRNA(Glu) ligase (AMP-forming) (EC 6.1.1.17, 6.1.1.24), encoded by Dhaf_0396 or MetaCyc_GCV8_417_MONOMER.
- H(+) + GTP + adenosylcobinamide phosphate(1-) <-> diphosphate(3-) + adenosylcobinamide-GDP in the intracellular. R05222 (EC 2.7.7.62), encoded by Dhaf_3286 or MetaCyc_GCV8_3358_MONOMER.
- H(+) + GMP(3-) + adenosylcobalamin <-> adenosylcobinamide-GDP + alpha-ribazole in the intracellular. R05223 (EC 2.7.8.26), encoded by Dhaf_3287 or MetaCyc_GCV8_3359_MONOMER.
- alpha-ribazole + phosphate <-> alpha-ribazole 5'-phosphate(2-) + H2O in the intracellular. R04594 (EC 3.1.3.73), encoded by MetaCyc_GCV8_3204_MONOMER.
- H(+) + alpha-ribazole 5'-phosphate(2-) + nicotinate <-> 5,6-dimethylbenzimidazole + nicotinate beta-D-ribonucleotide in the intracellular. Nicotinate-nucleotide:dimethylbenzimidazole phospho-D-ribosyltransferase (EC 2.4.2.21), encoded by Dhaf_3285 or MetaCyc_GCV8_3357_MONOMER.
- H(+) + NADH(2-) + sirohydrochlorin <-> NAD(+) + dihydrosirohydrochlorin in the intracellular. S-Adenosyl-L-methionine:uroporphyrin-III C-methyltransferase (EC 1.3.1.76, 2.1.1.107), encoded by Dhaf_3356.
- H2O + uroporphyrinogen III(8-) <-> preuroporphyrinogen(8-) in the intracellular. Hydroxymethylbilane hydro-lyase(cyclizing) (EC 4.2.1.75), encoded by Dhaf_0701 or Dhaf_3353.
- H2O + 4 porphobilinogen(1-) <-> 4 NH4(+) + preuroporphyrinogen(8-) in the intracellular. porphobilinogen:(4-[2-carboxyethyl]-3-[carboxymethyl]pyrrol-2-yl)methyltransferase (hydrolysing) (EC 2.5.1.61, 4.2.1.24, 4.3.1.8), encoded by Dhaf_3354.
- H(+) + 2 H2O + porphobilinogen(1-) <-> 2 5-aminolevulinate in the intracellular. 5-aminolevulinate hydro-lyase (adding 5-aminolevulinate and cyclizing; porphobilinogen-forming) (EC 4.2.1.24), encoded by Dhaf_3351 or MetaCyc_GCV8_3424_MONOMER.
- H(+) + 2 H(+) + siroheme <-> Fe(2+) + sirohydrochlorin in the intracellular. S-Adenosyl-L-methionine:uroporphyrin-III C-methyltransferase (EC 4.99.1.4), encoded by Dhaf_3356 or MetaCyc_GCV8_3429_MONOMER.
- 2 H(+) + heme b <-> Fe(2+) + Protoporphyrin in the intracellular. protoheme ferro-lyase (protoporphyrin-forming) (EC 4.99.1.1), no gene assigned.
- H(+) + precorrin-8X(7-) <-> hydrogenobyrinate in the intracellular. Precorrin 8X 11,12-methylmutase (EC 5.4.1.2), encoded by Dhaf_1303 or MetaCyc_GCV8_1329_MONOMER.
- 2 H2O + 2 ATP + 2 L-glutamine zwitterion + hydrogenobyrinate <-> 2 H(+) + 2 ADP + 2 L-glutamate + 2 phosphate + hydrogenobyrinate a,c-diamide in the intracellular. R05224 (EC 6.3.5.9), encoded by Dhaf_0262 or Dhaf_1306 or MetaCyc_GCV8_283_MONOMER or MetaCyc_GCV8_1121_MONOMER or MetaCyc_GCV8_1332_MONOMER or MetaCyc_GCV8_2009_MONOMER or MetaCyc_GCV8_2857_MONOMER or MetaCyc_GCV8_2862_MONOMER or MetaCyc_GCV8_3870_MONOMER or MetaCyc_GCV8_4208_MONOMER or MetaCyc_GCV8_5043_MONOMER.
- 2 H(+) + 2 ADP + 2 L-glutamate + 2 phosphate + cob(II)yrinic acid a,c diamide(4-) <-> cob(II)yrinate(6-) + 2 H2O + 2 ATP + 2 L-glutamine zwitterion in the intracellular. cobyrinate:L-glutamine amido-ligase (ADP-forming) (EC 6.3.5.11), encoded by Dhaf_0262 or Dhaf_1306.
- cob(II)yrinate(6-) <-> cobalt-precorrin-8X in the intracellular. R05814 (EC 5.4.1.2), encoded by Dhaf_1303.
- 4 H(+) + 4 ADP + adenosylcobyrate + 4 L-glutamate + 4 phosphate <-> adenosylcob(III)yrinate a,c-diamide + 4 H2O + 4 ATP + 4 L-glutamine zwitterion in the intracellular. R05225 (EC 6.3.5.10), encoded by Dhaf_1304 or MetaCyc_GCV8_1330_MONOMER.
- H(+) + ATP + Cob(I)yrinate a,c diamide <-> adenosylcob(III)yrinate a,c-diamide + triphosphate(4-) in the intracellular. ATP:cob(I)yrinic acid-a,c-diamide Cobeta-adenosyltransferase (EC 2.5.1.17), encoded by Dhaf_2689 or Dhaf_3008.
- H(+) + cob(I)inamide + ATP <-> triphosphate(4-) + adenosylcobinamide in the intracellular. ATP:cobinamide Cobeta-adenosyltransferase (EC 2.5.1.17), encoded by Dhaf_2689 or Dhaf_3008 or MetaCyc_GCV8_1333_MONOMER or MetaCyc_GCV8_2752_MONOMER or MetaCyc_GCV8_3074_MONOMER.
- H(+) + ADP + adenosylcobinamide phosphate(1-) <-> ATP + adenosylcobinamide in the intracellular. R05221 (EC 2.7.1.156), encoded by Dhaf_3286.
- H(+) + GTP + adenosylcobinamide <-> H(+) + GDP(2-) + adenosylcobinamide phosphate(1-) in the intracellular. R06558 (EC 2.7.1.156), encoded by Dhaf_3286.
- H(+) + ADP + adenosylcobinamide phosphate(1-) + phosphate <-> (R)-1-ammoniopropan-2-yl phosphate(1-) + ATP + adenosylcobyrate in the intracellular. adenosylcobyric acid:(R)-1-aminopropan-2-yl phosphate ligase (EC 6.3.1.10), encoded by Dhaf_1305 or MetaCyc_GCV8_1331_MONOMER.
- H(+) + adenosylcobinamide + ADP + phosphate <-> (2R)-2-hydroxypropylammonium + ATP + adenosylcobyrate in the intracellular. adenosylcobyric acid:(R)-1-aminopropan-2-ol ligase (ADP-forming) (EC 6.3.1.10), encoded by Dhaf_1305.
- H2O + adenosylcobinamide <-> (2R)-2-hydroxypropylammonium + adenosylcobyrate in the intracellular. adenosylcobinamide amidohydrolase (EC 3.5.1.90), encoded by Dhaf_1305.
- H(+) + ATP + cob(I)alamin <-> triphosphate(4-) + adenosylcobalamin in the intracellular. ATP:cob(I)alamin Co-beta-adenosyltransferase (EC 2.5.1.17), encoded by Dhaf_4863 or MetaCyc_GCV8_1333_MONOMER or MetaCyc_GCV8_2752_MONOMER or MetaCyc_GCV8_3074_MONOMER or MetaCyc_GCV8_4949_MONOMER.
- H2O + ATP + Co(2+) + hydrogenobyrinate a,c-diamide <-> 3 H(+) + ADP + phosphate + cob(II)yrinic acid a,c diamide(4-) in the intracellular. hydrogenobyrinic-acid-a,c-diamide:cobalt cobalt-ligase (ADP-forming) (EC 6.6.1.2), no gene assigned.
- H(+) + O-phosphonato-L-threonine(2-) + ADP <-> L-threonine zwitterion + ATP in the intracellular. ATP:L-threonine O-phosphotransferase (EC 2.7.1.177), encoded by Dhaf_1308.

Subsystem: Porphyrin and chlorophyll metabolism